2-Acyl-sn-glycero-3-phosphoglycerol (N-C16:0) metabolism (SMP0682518)

Organism: Capnocytophaga sputigena
Category: Metabolite Pathway / Metabolic
Propagated by homology from SMP0653536

Description:
The metabolism of 1-Acyl-sn-glycero-3-phosphoethanolamine compounds represents a tightly coordinated sequence of biosynthetic and degradative processes that connect lipid metabolism with central carbon pathways such as glycolysis. The pathway typically begins with the formation of glycerol 3-phosphate, generated through the NADPH-dependent reduction of dihydroxyacetone phosphate (DHAP) by glycerol-3-phosphate dehydrogenase, linking the lipid pathway to glycolytic intermediates. This glycerol 3-phosphate then serves as a foundational scaffold for phospholipid biosynthesis. In the first acylation step, glycerol-3-phosphate acyltransferase transfers an acyl group from a corresponding acyl-CoA (such as lauroyl-, myristoyl-, or palmitoyl-CoA) to the sn-1 position, producing a lysophosphatidic acid (LysoPA) species. A second acyl chain, typically unsaturated, is added at the sn-2 position by 1-acylglycerol-3-phosphate O-acyltransferase, forming a fully acylated phosphatidic acid (PA). This PA is then activated by CDP-diglyceride synthetase using cytidine triphosphate (CTP) to yield CDP-diacylglycerol (CDP-DG), a key intermediate in the biosynthesis of phospholipids. Through the action of phosphatidylserine synthase, L-serine is incorporated to form phosphatidylserine (PS), which is subsequently decarboxylated by phosphatidylserine decarboxylase to produce phosphatidylethanolamine (PE). This PE can then undergo N-acylation of its ethanolamine headgroup, catalyzed by phospholipase A1, which transfers an additional acyl group (often saturated) from an acyl-CoA to form 1-Acyl-sn-glycero-3-phosphoethanolamine (N-acyl-PE). At this point, the N-acyl-PE molecule may function as a membrane-associated signaling or structural lipid. However, it can also be routed back into central metabolism. Glycerophosphoryl diester phosphodiesterase hydrolyzes the compound to yield 1-acyl-sn-glycerol 3-phosphate, ethanolamine, and a proton. The liberated ethanolamine is further catabolized by ethanolamine ammonia-lyase, which converts it into acetaldehyde and ammonia. Acetaldehyde is then oxidized by acetaldehyde dehydrogenase in the presence of NAD⁺ and Coenzyme A to form acetyl-CoA, a core metabolic intermediate that feeds directly into the TCA cycle or glycolysis via the acetyl-CoA.